One subsystem of Brevundimonas-naejangsanensis (paromita98/RECONSTRUCTION-OF-GENOME-SCALE-METABOLIC-MODEL), a genome-scale metabolic model of Brevundimonas naejangsanensis: 3 reactions and 1 gene.

1. 3-Phospho-D-glycerate:NAD+ 2-oxidoreductase, EC 1.1.1.95
   NAD + 3-Phosphoglycerate <=> H+ + NADH + 3-Phosphonooxypyruvate  (cytosol)
   Genes: NZ_CP032707_1_1914460_1915677

2. 3-Phosphoserine:2-oxoglutarate aminotransferase, EC 2.6.1.52
   2-Oxoglutarate + phosphoserine <=> L-Glutamate + 3-Phosphonooxypyruvate  (cytosol)

3. O-Phospho-4-hydroxy-L-threonine:2-oxoglutarate aminotransferase, EC 2.6.1.52
   2-Oxoglutarate + 4-(Phosphonooxy)-threonine <=> L-Glutamate + 2-Oxo-3-hydroxy-4-phosphobutanoate  (cytosol)

Subsystem: L-serine biosynthesis I